manualGapfilling (sysbiolux/ISB705MetabolicNetworkModeling): Glycerolipid metabolism
Organism: Arabidopsis thaliana
6 reactions and 7 genes.

1. aldehyde dehydrogenase, mitochondrial (ALDH3)
   D-Glycerate_c + H+_c + NADH => D-Glyceraldehyde + H2O_c + NAD+  (unknownCompartment3)
   Genes: ALDH2B7 or ALDH7B4 or ALDH2B4 or ALDH3I1
   Note: GENE_LIST: AT1G23800 AT1G54100 AT3G48000 AT4G34240
Gene Name:
Enzyme Name: aldehyde dehydrogenase, mitochondrial (ALDH3)
EC: 1.2.1.3

2. alcohol dehydrogenase, putative
   D-Glyceraldehyde + H+_c + NADH => Glycerol + NAD+  (unknownCompartment3)
   Note: GENE_LIST:
Gene Name:
Enzyme Name: alcohol dehydrogenase, putative
EC: 1.1.1.21 1.1.1.72

3. glycerol kinase, putative
   ATP_c + Glycerol => ADP_c + sn-Glycerol 3-phosphate  (unknownCompartment3)
   Genes: NHO1
   Note: GENE_LIST: AT1G80460
Gene Name:
Enzyme Name: glycerol kinase, putative
EC: 2.7.1.30

4. phosphatidate phosphatase
   H2O_c + Phosphatidate => 1,2-Diacyl-sn-glycerol + Orthophosphate_c  (unknownCompartment3)
   Note: GENE_LIST:
Gene Name:
Enzyme Name: phosphatidate phosphatase
EC: 3.1.3.4

5. diacylglycerol kinase (ATDGK1)
   1,2-Diacyl-sn-glycerol + ATP_c => ADP_c + Phosphatidate  (unknownCompartment3)
   Genes: DGK1 or DGK2
   Note: GENE_LIST: AT5G07920 AT5G63770
Gene Name:
Enzyme Name: diacylglycerol kinase (ATDGK1)
EC: 2.7.1.107

6. glycerate kinase
   3-Phospho-D-glycerate_p + ADP_p <=> ATP_p + D-Glycerate_p  (unknownCompartment6)
   Note: GENE_LIST:
Gene Name:
Enzyme Name: glycerate kinase
EC: 2.7.1.31

Genes: NHO1, ALDH2B7, ALDH7B4, ALDH2B4, ALDH3I1, DGK1, DGK2